# Metabolic pathways - Salmonella enterica subsp. enterica serovar Enteritidis EC20090332 (part 9 of 10)
KEGG pathway senv01100
Organism: Salmonella enterica subsp. enterica serovar Enteritidis EC20090332 (Prokaryotes > Bacteria > Enterobacteria > Salmonella)
Derived from the reference map by orthology, which does not show that the pathway is active here.

Further reactions:
- Thiamine <=> Thiamin monophosphate. ATP + Thiamine <=> ADP + Thiamin monophosphate (R02134, EC 2.7.1.89). Catalysed by thiamine kinase: thiK (AU39_09540).
- Thymine <=> Thymidine. Thymidine + Orthophosphate <=> Thymine + 2-Deoxy-D-ribose 1-phosphate (R01570, EC 2.4.2.2, 2.4.2.4). Catalysed by thymidine phosphorylase: AU39_22380; purine/pyrimidine-nucleoside phosphorylase: AU39_01900.
- Thymidine <=> dTMP. ATP + Thymidine <=> ADP + dTMP (R01567, EC 2.7.1.21). Catalysed by thymidine kinase: AU39_06620.
- dTTP <=> dTMP. dTTP + H2O <=> dTMP + Diphosphate (R11323, EC 3.6.1.9, 3.6.1.-). Catalysed by nucleoside triphosphate diphosphatase: mazG; nucleoside triphosphate pyrophosphatase: AU39_16530.
- dTMP <=> Thymine. dTMP + H2O <=> Thymine + 2-Deoxy-D-ribose 1-phosphate (R12956, EC 3.2.2.10). Catalysed by pyrimidine/purine-5'-nucleotide nucleosidase: AU39_14295.
- Thymidine <=> dTMP. dTMP + H2O <=> Thymidine + Orthophosphate (R01569, EC 3.1.3.5, 3.1.3.89, 3.1.3.-). Catalysed by 5'-nucleotidase: AU39_03325; 5'/3'-nucleotidase: surE; 5'-deoxynucleotidase: AU39_11710; pyrimidine 5'-nucleotidase: AU39_22335; 5'-nucleotidase / UDP-sugar diphosphatase: ushA.
- 7,8-Diaminononanoate <=> 8-Amino-7-(carboxyamino)nonanoate. 7,8-Diaminononanoate + CO2 <=> 8-Amino-7-(carboxyamino)nonanoate (R12933, EC 6.3.3.3). Catalysed by dethiobiotin synthetase: bioD, AU39_08075.
- 3-Hydroxypimeloyl-CoA <=> 3-Oxopimeloyl-CoA. 3-Hydroxypimeloyl-CoA + NAD+ <=> 3-Oxopimeloyl-CoA + NADH + H+ (R05305, EC 1.1.1.35). Catalysed by 3-hydroxyacyl-CoA dehydrogenase / enoyl-CoA hydratase / 3-hydroxybutyryl-CoA epimerase: fadJ; 3-hydroxyacyl-CoA dehydrogenase / enoyl-CoA hydratase / 3-hydroxybutyryl-CoA epimerase / enoyl-CoA isomerase: fadB.
- 3-Oxopimeloyl-CoA <=> Glutaryl-CoA. 3-Oxopimeloyl-CoA + CoA <=> Glutaryl-CoA + Acetyl-CoA (R05586, EC 2.3.1.16). Catalysed by acetyl-CoA acyltransferase: fadI, fadA.
- Biotin <=> Biotinyl-5'-AMP. ATP + Biotin <=> Diphosphate + Biotinyl-5'-AMP (R01074, EC 6.3.4.15). Catalysed by BirA family transcriptional regulator, biotin operon repressor / biotin---[acetyl-CoA-carboxylase] ligase: AU39_20355.
- Biotinyl-5'-AMP <=> Holo-[carboxylase]. Biotinyl-5'-AMP + Apo-[carboxylase] <=> AMP + Holo-[carboxylase] (R05145, EC 6.3.4.15). Catalysed by BirA family transcriptional regulator, biotin operon repressor / biotin---[acetyl-CoA-carboxylase] ligase: AU39_20355.
- Allantoate <=> (S)-Ureidoglycine. Allantoate + H2O <=> (S)-Ureidoglycine + Ammonia + CO2 (R02423, EC 3.5.3.9). Catalysed by allantoate deiminase: AU39_02590.
- (S)-Ureidoglycine <=> (S)-Ureidoglycolate. (S)-Ureidoglycine + H2O <=> (S)-Ureidoglycolate + Ammonia (R05554, EC 3.5.3.26). Catalysed by (S)-ureidoglycine aminohydrolase: AU39_02585.
- (S)-Ureidoglycolate <=> Urea. (S)-Ureidoglycolate <=> Glyoxylate + Urea (R00776, EC 4.3.2.3). Catalysed by ureidoglycolate lyase: AU39_02535.
- HCO3- <=> CO2. HCO3- + H+ <=> CO2 + H2O (R10092, EC 4.2.1.1). Catalysed by carbonic anhydrase: AU39_00875.
- (S)-Ureidoglycolate <=> Oxalureate. (S)-Ureidoglycolate + NAD+ <=> Oxalureate + NADH + H+ (R02935, EC 1.1.1.350). Catalysed by ureidoglycolate dehydrogenase (NAD+): AU39_02595.
- (S)-Ureidoglycolate <=> Oxalureate. (S)-Ureidoglycolate + NADP+ <=> Oxalureate + NADPH + H+ (R02936, EC 1.1.1.154). Catalysed by ureidoglycolate dehydrogenase (NAD+): AU39_02595.
- Starch <=> Dextrin. Starch <=> Dextrin + Maltose (R02112, EC 3.2.1.1). Catalysed by alpha-amylase: AU39_05395, malS (AU39_18005).
- Maltodextrin <=> Maltose. Maltodextrin + H2O <=> Maltose (R11262, EC 3.2.1.1). Catalysed by alpha-amylase: AU39_05395, malS.
- Maltose <=> D-Glucose. Maltose + H2O <=> 2 D-Glucose (R00028, EC 3.2.1.20). Catalysed by alpha-glucosidase: AU39_01955.
- Maltose <=> D-Glucose. Amylose + n D-Glucose <=> n Maltose (R05196, EC 2.4.1.25). Catalysed by 4-alpha-glucanotransferase: malQ.
- Tetrahydrobiopterin <=> 7,8-Dihydrobiopterin. Tetrahydrobiopterin + NADP+ <=> 7,8-Dihydrobiopterin + NADPH + H+ (R11765, EC 1.5.1.3). Catalysed by dihydrofolate reductase: folA.
- O-Acetyl-L-serine <=> S-Sulfo-L-cysteine. O-Acetyl-L-serine + Thiosulfate <=> S-Sulfo-L-cysteine + Acetate (R03132, EC 2.5.1.144). Catalysed by S-sulfo-L-cysteine synthase (O-acetyl-L-serine-dependent): cysM (AU39_12295).
- Naringenin <=> Naringenin 7-O-beta-D-glucoside. Naringenin 7-O-beta-D-glucoside + H2O <=> Naringenin + beta-D-Glucose (R13081, EC 3.2.1.21). Catalysed by beta-glucosidase: AU39_10925.
- N-Acetylneuraminate <=> N-Acetyl-D-mannosamine. N-Acetylneuraminate <=> N-Acetyl-D-mannosamine + Pyruvate (R01811, EC 4.1.3.3). Catalysed by N-acetylneuraminate lyase: AU39_16365.
- (S)-4-Hydroxymandelonitrile <=> Dhurrin. Dhurrin + H2O <=> (S)-4-Hydroxymandelonitrile + beta-D-Glucose (R10035, EC 3.2.1.21). Catalysed by beta-glucosidase: AU39_10925.
- Reduced FMN <=> Prenylated FMNH2. Dimethylallyl phosphate + Reduced FMN <=> Prenylated FMNH2 + Orthophosphate (R11225, EC 2.5.1.129). Catalysed by flavin prenyltransferase: AU39_11835, AU39_14030.
- 2-Hydroxyhepta-2,4-dienedioate <=> 2,4-Dihydroxyhept-2-enedioate. 2-Hydroxyhepta-2,4-dienedioate + H2O <=> 2,4-Dihydroxyhept-2-enedioate (R06897, EC 4.2.1.-). Catalysed by 2-oxo-hept-3-ene-1,7-dioate hydratase: AU39_04990.
- 2-Oxohept-3-enedioate <=> 2,4-Dihydroxyhept-2-enedioate. 2-Oxohept-3-enedioate + H2O <=> 2,4-Dihydroxyhept-2-enedioate (R04132, EC 4.2.1.-). Catalysed by 2-oxo-hept-3-ene-1,7-dioate hydratase: AU39_04990.
- L-Ribulose 5-phosphate <=> L-Ribulose. ATP + L-Ribulose <=> ADP + L-Ribulose 5-phosphate (R02439, EC 2.7.1.16). Catalysed by L-ribulokinase: AU39_00510.
- S-(Hydroxymethyl)glutathione <=> S-Formylglutathione. S-(Hydroxymethyl)glutathione + NAD+ <=> S-Formylglutathione + NADH + H+ (R06983, EC 1.1.1.284). Catalysed by S-(hydroxymethyl)glutathione dehydrogenase / alcohol dehydrogenase: AU39_07370.
- S-Formylglutathione <=> Formate. S-Formylglutathione + H2O <=> Formate + Glutathione (R00527, EC 3.1.2.12). Catalysed by S-formylglutathione hydrolase: AU39_11065.
- Trimethylamine <=> Trimethylamine N-oxide. Trimethylamine + 2 Ferricytochrome c + H2O <=> Trimethylamine N-oxide + 2 Ferrocytochrome c + 2 H+ (R02560, EC 1.7.2.3). Catalysed by trimethylamine-N-oxide reductase (cytochrome c): AU39_18775.
- Molybdoenzyme molybdenum cofactor <=> Guanylyl molybdenum cofactor. Molybdoenzyme molybdenum cofactor + GTP <=> Guanylyl molybdenum cofactor + Diphosphate (R11581, EC 2.7.7.77). Catalysed by molybdenum cofactor guanylyltransferase: mobA (AU39_19595).
- 5-Oxoproline <=> L-Glutamate. ATP + 5-Oxoproline + 2 H2O <=> ADP + Orthophosphate + L-Glutamate (R00251, EC 3.5.2.9). Catalysed by 5-oxoprolinase (ATP-hydrolysing) subunit A: AU39_03495; 5-oxoprolinase (ATP-hydrolysing) subunit B: AU39_03485; 5-oxoprolinase (ATP-hydrolysing) subunit C: AU39_03490.
- Propanoate <=> Propanoyl-CoA. ATP + Propanoate + CoA <=> AMP + Diphosphate + Propanoyl-CoA (R00925, EC 6.2.1.1, 6.2.1.17). Catalysed by acetyl-CoA synthetase: AU39_20940; propionyl-CoA synthetase: prpE (AU39_01790).
- Propanoate <=> Propanoyl phosphate. ATP + Propanoate <=> ADP + Propanoyl phosphate (R01353, EC 2.7.2.1, 2.7.2.15). Catalysed by acetate kinase: AU39_11735; propionate kinase: AU39_15895; propionate kinase: AU39_10380.
- D-Tagatose 6-phosphate <=> D-Tagatose 1,6-bisphosphate. D-Tagatose 6-phosphate + ATP <=> D-Tagatose 1,6-bisphosphate + ADP (R03236, EC 2.7.1.11). Catalysed by 6-phosphofructokinase 1: AU39_19950; 6-phosphofructokinase 2: AU39_08900.
- D-Tagatose 1,6-bisphosphate <=> D-Glyceraldehyde 3-phosphate. D-Tagatose 1,6-bisphosphate <=> Glycerone phosphate + D-Glyceraldehyde 3-phosphate (R01069, EC 4.1.2.40). Catalysed by tagatose 1,6-diphosphate aldolase GatY/KbaY: kbaY (AU39_15935); D-tagatose-1,6-bisphosphate aldolase subunit GatZ/KbaZ: AU39_15940.
- D-Tagatose 6-phosphate <=> D-Tagatose 1,6-bisphosphate. CTP + D-Tagatose 6-phosphate <=> CDP + D-Tagatose 1,6-bisphosphate (R03237, EC 2.7.1.11). Catalysed by 6-phosphofructokinase 1: AU39_19950; 6-phosphofructokinase 2: AU39_08900.
- D-Tagatose 6-phosphate <=> D-Tagatose 1,6-bisphosphate. UTP + D-Tagatose 6-phosphate <=> UDP + D-Tagatose 1,6-bisphosphate (R03238, EC 2.7.1.11). Catalysed by 6-phosphofructokinase 1: AU39_19950; 6-phosphofructokinase 2: AU39_08900.
- D-Tagatose 6-phosphate <=> D-Tagatose 1,6-bisphosphate. ITP + D-Tagatose 6-phosphate <=> IDP + D-Tagatose 1,6-bisphosphate (R03239, EC 2.7.1.11). Catalysed by 6-phosphofructokinase 1: AU39_19950; 6-phosphofructokinase 2: AU39_08900.
- myo-Inositol 4-phosphate <=> myo-Inositol. myo-Inositol 4-phosphate + H2O <=> myo-Inositol + Orthophosphate (R01186, EC 3.1.3.25). Catalysed by myo-inositol-1(or 4)-monophosphatase: AU39_12810.
- Glycerone <=> Glycerol. Glycerol + NAD+ <=> Glycerone + NADH + H+ (R01034, EC 1.1.1.6). Catalysed by glycerol dehydrogenase: gldA (AU39_17305), gldA (AU39_20215).
- 4-Aminobutyraldehyde <=> 4-Aminobutanoate. 4-Aminobutyraldehyde + NAD+ + H2O <=> 4-Aminobutanoate + NADH + H+ (R02549, EC 1.2.1.19). Catalysed by aminobutyraldehyde dehydrogenase: AU39_07535.
- Putrescine <=> N-Acetylputrescine. Acetyl-CoA + Putrescine <=> CoA + N-Acetylputrescine (R01154, EC 2.3.1.57). Catalysed by diamine N-acetyltransferase: AU39_08010.
- Putrescine <=> 4-Aminobutyraldehyde. Putrescine + 2-Oxoglutarate <=> 4-Aminobutyraldehyde + L-Glutamate (R01155, EC 2.6.1.82). Catalysed by putrescine aminotransferase: AU39_15775.
- 3,4-Dihydroxymandelaldehyde <=> 3,4-Dihydroxyphenylethyleneglycol. 3,4-Dihydroxyphenylethyleneglycol + NAD+ <=> 3,4-Dihydroxymandelaldehyde + NADH + H+ (R04880, EC 1.1.1.1). Catalysed by alcohol dehydrogenase: AU39_19855; S-(hydroxymethyl)glutathione dehydrogenase / alcohol dehydrogenase: AU39_07370; acetaldehyde dehydrogenase / alcohol dehydrogenase: AU39_06625; alcohol dehydrogenase, propanol-preferring: adhP.
- Creatinine <=> N-Methylhydantoin. Creatinine + H2O <=> N-Methylhydantoin + Ammonia (R02922, EC 3.5.4.21). Catalysed by cytosine/creatinine deaminase: AU39_16340.
- L-Glutamate 5-semialdehyde <=> L-Glutamate. L-Glutamate 5-semialdehyde + NAD+ + H2O <=> L-Glutamate + NADH + H+ (R00245, EC 1.2.1.88). Catalysed by RHH-type transcriptional regulator, proline utilization regulon repressor / proline dehydrogenase / delta 1-pyrroline-5-carboxylate dehydrogenase: putA.
- 3'-Phosphoadenylyl sulfate <=> Adenylyl sulfate. 3'-Phosphoadenylyl sulfate + H2O <=> Adenylyl sulfate + Orthophosphate (R00508, EC 3.1.3.7). Catalysed by 3'(2'), 5'-bisphosphate nucleotidase: AU39_21585.
- Galactitol <=> Galactitol 1-phosphate. Galactitol + Protein N(pi)-phospho-L-histidine <=> Galactitol 1-phosphate + Protein histidine (R05570, EC 2.7.1.200). Catalysed by galactitol PTS system EIIA component: AU39_07445, AU39_15945; galactitol PTS system EIIB component: AU39_07460, AU39_15950; galactitol PTS system EIIC component: AU39_07455, AU39_15955.
- Galactitol 1-phosphate <=> D-Tagatose 6-phosphate. Galactitol 1-phosphate + NAD+ <=> D-Tagatose 6-phosphate + NADH + H+ (R05571, EC 1.1.1.251). Catalysed by galactitol-1-phosphate 5-dehydrogenase: AU39_15960.
- D-Galactose <=> D-Tagatose (R13545, EC 5.3.1.4). Catalysed by L-arabinose isomerase: AU39_00505.
- Raffinose <=> Sucrose. Raffinose + H2O <=> D-Galactose + Sucrose (R01103, EC 3.2.1.22). Catalysed by alpha-galactosidase: AU39_21065.
- Melibiose <=> D-Glucose. Melibiose + H2O <=> D-Galactose + D-Glucose (R01101, EC 3.2.1.22). Catalysed by alpha-galactosidase: AU39_21065.
- D-Gal alpha 1->6D-Gal alpha 1->6D-Glucose <=> D-Galactose. D-Gal alpha 1->6D-Gal alpha 1->6D-Glucose + H2O <=> D-Galactose + Melibiose (R05549, EC 3.2.1.22). Catalysed by alpha-galactosidase: AU39_21065.
- Raffinose <=> Stachyose. Stachyose + H2O <=> Raffinose + D-Galactose (R03634, EC 3.2.1.22). Catalysed by alpha-galactosidase: AU39_21065.
- sn-Glycerol 3-phosphate <=> Glycerone phosphate. sn-Glycerol 3-phosphate + NAD+ <=> Glycerone phosphate + NADH + H+ (R00842, EC 1.1.1.94). Catalysed by glycerol-3-phosphate dehydrogenase (NAD(P)+): AU39_18185.
- sn-Glycerol 3-phosphate <=> Glycerone phosphate. sn-Glycerol 3-phosphate + NADP+ <=> Glycerone phosphate + NADPH + H+ (R00844, EC 1.1.1.94). Catalysed by glycerol-3-phosphate dehydrogenase (NAD(P)+): AU39_18185.
- sn-Glycerol 3-phosphate <=> Glycerol. ATP + Glycerol <=> ADP + sn-Glycerol 3-phosphate (R00847, EC 2.7.1.30). Catalysed by glycerol kinase: glpK (AU39_20070).
- sn-Glycerol 3-phosphate <=> Glycerone phosphate. sn-Glycerol 3-phosphate + FAD <=> Glycerone phosphate + FADH2 (R00848, EC 1.1.5.3). Catalysed by glycerol-3-phosphate dehydrogenase: glpA (AU39_11465), glpD (AU39_17290); glycerol-3-phosphate dehydrogenase subunit B: AU39_11470; glycerol-3-phosphate dehydrogenase subunit C: glpC (AU39_11475).
- sn-Glycerol 3-phosphate <=> 1-Acyl-sn-glycerol 3-phosphate. Acyl phosphate + sn-Glycerol 3-phosphate <=> 1-Acyl-sn-glycerol 3-phosphate + Orthophosphate (R12241, EC 2.3.1.275). Catalysed by acyl phosphate:glycerol-3-phosphate acyltransferase: AU39_15520.
- 1-Organyl-2-lyso-sn-glycero-3-phosphocholine <=> 1-Radyl-2-acyl-sn-glycero-3-phosphocholine. 1-Radyl-2-acyl-sn-glycero-3-phosphocholine + H2O <=> 1-Organyl-2-lyso-sn-glycero-3-phosphocholine + Carboxylate (R07387, EC 3.1.1.4). Catalysed by phospholipase A1/A2: AU39_19410.
- 1,2-Diacyl-sn-glycerol <=> Phosphatidate. ATP + 1,2-Diacyl-sn-glycerol <=> ADP + Phosphatidate (R02240, EC 2.7.1.107). Catalysed by diacylglycerol kinase (ATP): AU39_20745.
- N-Acetyl-D-glucosamine 6-phosphate <=> D-Glucosamine 6-phosphate. N-Acetyl-D-glucosamine 6-phosphate + H2O <=> D-Glucosamine 6-phosphate + Acetate (R02059, EC 3.5.1.25). Catalysed by N-acetylglucosamine-6-phosphate deacetylase: nagA (AU39_03335).
- N-Acetyl-D-glucosamine 6-phosphate <=> N-Acetyl-D-mannosamine 6-phosphate (R02087, EC 5.1.3.9). Catalysed by N-acylglucosamine-6-phosphate 2-epimerase: AU39_05105, AU39_16355.
- N-Acetyl-D-glucosamine 6-phosphate <=> N-Acetylmuramic acid 6-phosphate. (R)-Lactate + N-Acetyl-D-glucosamine 6-phosphate <=> N-Acetylmuramic acid 6-phosphate + H2O (R08555, EC 4.2.1.126). Catalysed by N-acetylmuramic acid 6-phosphate etherase: murQ (AU39_12930).
- Ethylene glycol <=> Glycolaldehyde. Ethylene glycol + NAD+ <=> Glycolaldehyde + NADH + H+ (R01781, EC 1.1.1.77). Catalysed by lactaldehyde reductase: AU39_14315.
- Lactosylceramide <=> Globotriaosylceramide. H2O + Globotriaosylceramide <=> D-Galactose + Lactosylceramide (R05961, EC 3.2.1.22). Catalysed by alpha-galactosidase: AU39_21065.
- 5-Dehydro-4-deoxy-D-glucuronate <=> (4S)-4,6-Dihydroxy-2,5-dioxohexanoate (R04383, EC 5.3.1.17). Catalysed by 4-deoxy-L-threo-5-hexosulose-uronate ketol-isomerase: AU39_14540.
- Ethanolamine <=> Acetaldehyde. Ethanolamine <=> Acetaldehyde + Ammonia (R00749, EC 4.3.1.7). Catalysed by ethanolamine ammonia-lyase large subunit: AU39_12380; ethanolamine ammonia-lyase small subunit: AU39_12375; ethanolamine utilization protein EutA: eutA (AU39_12385).
- CDP-diacylglycerol <=> Phosphatidylglycerophosphate. CDP-diacylglycerol + sn-Glycerol 3-phosphate <=> CMP + Phosphatidylglycerophosphate (R01801, EC 2.7.8.5). Catalysed by CDP-diacylglycerol---glycerol-3-phosphate 3-phosphatidyltransferase: AU39_05485.
- Phosphatidylglycerophosphate <=> Phosphatidylglycerol. Phosphatidylglycerophosphate + H2O <=> Phosphatidylglycerol + Orthophosphate (R02029, EC 3.1.3.27). Catalysed by phosphatidylglycerophosphatase A: AU39_02050; phosphatidylglycerophosphatase B: AU39_06820.
- Cardiolipin <=> Phosphatidylglycerol. 2 Phosphatidylglycerol <=> Cardiolipin + Glycerol (R07390, EC 2.7.8.-). Catalysed by cardiolipin synthase A/B: cls (AU39_06670).
- Cardiolipin <=> Phosphatidylglycerol. Phosphatidylglycerol + Phosphatidylethanolamine <=> Cardiolipin + Ethanolamine (R11062, EC 2.7.8.-). Catalysed by cardiolipin synthase C: AU39_09840.
- D-Glucose 6-phosphate <=> D-Glucose. ATP + D-Glucose <=> ADP + D-Glucose 6-phosphate (R00299, EC 2.7.1.2). Catalysed by glucokinase: glk.
- D-Glucose 6-phosphate <=> D-Fructose 6-phosphate (R00771, EC 5.3.1.9). Catalysed by glucose-6-phosphate isomerase: pgi.
- D-Ornithine <=> Putrescine. D-Ornithine <=> Putrescine + CO2 (R12304, EC 4.1.1.116). Catalysed by D-ornithine/D-lysine decarboxylase: AU39_11855.
- Glutathione <=> Cys-Gly. Glutathione + H2O <=> Cys-Gly + L-Glutamate (R00494, EC 3.4.19.13). Catalysed by gamma-glutamyltranspeptidase / glutathione hydrolase: ggt (AU39_17420).
- Cys-Gly <=> Glycine + L-Cysteine. Cys-Gly + H2O <=> L-Cysteine + Glycine (R00899, EC 3.4.11.1, 3.4.11.2, 3.4.11.23, 3.4.13.-). Catalysed by leucyl aminopeptidase: AU39_21855; aminopeptidase N: pepN (AU39_04755); dipeptidase D: AU39_01520; PepB aminopeptidase: AU39_12760.
- Glutathione <=> (5-L-Glutamyl)-L-amino acid. Glutathione + L-Amino acid <=> Cys-Gly + (5-L-Glutamyl)-L-amino acid (R01262, EC 2.3.2.2). Catalysed by gamma-glutamyltranspeptidase / glutathione hydrolase: ggt.
- Glutathione <=> R-S-Glutathione. RX + Glutathione <=> Halide + R-S-Glutathione (R03522, EC 2.5.1.18). Catalysed by glutathione S-transferase: AU39_04190, AU39_08275, AU39_11795, AU39_20895.
- R-S-Glutathione <=> R-S-Cysteinylglycine. R-S-Glutathione + H2O <=> R-S-Cysteinylglycine + L-Glutamate (R03916, EC 2.3.2.2). Catalysed by gamma-glutamyltranspeptidase / glutathione hydrolase: ggt.
- R-S-Cysteinylglycine <=> S-Substituted L-cysteine. R-S-Cysteinylglycine + H2O <=> S-Substituted L-cysteine + Glycine (R04951, EC 3.4.11.1, 3.4.11.2, 3.4.11.23, 3.4.13.-). Catalysed by leucyl aminopeptidase: AU39_21855; aminopeptidase N: pepN; dipeptidase D: AU39_01520; PepB aminopeptidase: AU39_12760.
- Glutathione disulfide <=> Glutathione. 2 Glutathione + NADP+ <=> Glutathione disulfide + NADPH + H+ (R00115, EC 1.8.1.7). Catalysed by glutathione reductase (NADPH): AU39_17645.
- Glutathione disulfide <=> Glutathione. Hydrogen peroxide + 2 Glutathione <=> Glutathione disulfide + 2 H2O (R00274, EC 1.11.1.9). Catalysed by glutathione peroxidase: btuE (AU39_08830).
- Tetrathionate <=> Thiosulfate. Tetrathionate + 2 e- <=> 2 Thiosulfate (R10150). Catalysed by tetrathionate reductase subunit A: AU39_08620; tetrathionate reductase subunit B: AU39_08610; tetrathionate reductase subunit C: AU39_08615.
- L-Fucose <=> L-Fuculose (R03163, EC 5.3.1.25, 5.3.1.3). Catalysed by L-fucose/D-arabinose isomerase: fucI (AU39_14330).
- L-Fuculose <=> L-Fuculose 1-phosphate. ATP + L-Fuculose <=> ADP + L-Fuculose 1-phosphate (R03241, EC 2.7.1.51). Catalysed by L-fuculokinase: AU39_14335.
- L-Fuculose 1-phosphate <=> Glycerone phosphate. L-Fuculose 1-phosphate <=> Glycerone phosphate + (S)-Lactaldehyde (R02262, EC 4.1.2.17). Catalysed by L-fuculose-phosphate aldolase: AU39_14320.
- Peptide <=> L-Proline. Peptide + H2O <=> L-Proline + Peptide (R00135, EC 3.4.11.5). Catalysed by proline iminopeptidase: AU39_08635.
- (R,R)-Tartaric acid <=> Oxaloacetate. (R,R)-Tartaric acid <=> Oxaloacetate + H2O (R00339, EC 4.2.1.32). Catalysed by L(+)-tartrate dehydratase alpha subunit: AU39_16445; L(+)-tartrate dehydratase beta subunit: AU39_16440.
- 4-Hydroxy-2-oxoglutarate <=> Glyoxylate. 4-Hydroxy-2-oxoglutarate <=> Pyruvate + Glyoxylate (R00470, EC 4.1.3.42). Catalysed by 2-dehydro-3-deoxyphosphogluconate aldolase / (4S)-4-hydroxy-2-oxoglutarate aldolase: AU39_05780.
- L-Asparagine <=> L-Aspartate. ATP + L-Aspartate + Ammonia <=> AMP + Diphosphate + L-Asparagine (R00483, EC 6.3.1.1). Catalysed by aspartate--ammonia ligase: AU39_19040.
- L-Asparagine <=> L-Aspartate. L-Asparagine + H2O <=> L-Aspartate + Ammonia (R00485, EC 3.5.1.1). Catalysed by L-asparaginase: ansA (AU39_09060), ansB (AU39_14990), AU39_17650; L-asparaginase / beta-aspartyl-peptidase: AU39_04105.
- L-Asparagine <=> L-Aspartate. ATP + L-Aspartate + L-Glutamine + H2O <=> AMP + Diphosphate + L-Asparagine + L-Glutamate (R00578, EC 6.3.5.4). Catalysed by asparagine synthase (glutamine-hydrolysing): asnB (AU39_03320).
- ITP <=> IDP. ITP + H2O <=> IDP + Orthophosphate (R00719, EC 3.6.1.73). Catalysed by inosine/xanthosine triphosphatase: yjjX (AU39_22440).
- ITP <=> IMP. ITP + H2O <=> IMP + Diphosphate (R00720, EC 3.6.1.66). Catalysed by XTP/dITP diphosphohydrolase: AU39_14975; nucleoside triphosphate diphosphatase: mazG.
- ITP <=> IDP. ATP + IDP <=> ADP + ITP (R00722, EC 2.7.4.6). Catalysed by nucleoside-diphosphate kinase: AU39_12710.
- Ethanol <=> Acetaldehyde. Ethanol + NADP+ <=> Acetaldehyde + NADPH + H+ (R00746, EC 1.1.1.2). Catalysed by alcohol/geraniol dehydrogenase (NADP+): AU39_21895.
- Ethanol <=> Acetaldehyde. Ethanol + NAD+ <=> Acetaldehyde + NADH + H+ (R00754, EC 1.1.1.1). Catalysed by alcohol dehydrogenase: AU39_19855; S-(hydroxymethyl)glutathione dehydrogenase / alcohol dehydrogenase: AU39_07370; alcohol dehydrogenase: AU39_12395; acetaldehyde dehydrogenase / alcohol dehydrogenase: AU39_06625; alcohol dehydrogenase, propanol-preferring: adhP.
- D-Sorbitol <=> D-Fructose. D-Sorbitol + NAD+ <=> D-Fructose + NADH + H+ (R00875, EC 1.1.1.14). Catalysed by L-iditol 2-dehydrogenase: AU39_09095.
- D-Ribose <=> D-Ribose 5-phosphate. ATP + D-Ribose <=> ADP + D-Ribose 5-phosphate (R01051, EC 2.7.1.15). Catalysed by ribokinase: AU39_18620, AU39_19080.
- ADP-ribose <=> D-Ribose 5-phosphate. ADP-ribose + H2O <=> AMP + D-Ribose 5-phosphate (R01054, EC 3.6.1.13, 3.6.1.-). Catalysed by ADP-ribose diphosphatase: nudF (AU39_15405); ADP compounds hydrolase: nudE (AU39_17135).
- Butanal <=> Butanoyl-CoA. Butanal + CoA + NAD+ <=> Butanoyl-CoA + NADH + H+ (R01172, EC 1.2.1.10). Catalysed by acetaldehyde dehydrogenase / alcohol dehydrogenase: AU39_06625.
- 2-Oxosuccinamate <=> Oxaloacetate. 2-Oxosuccinamate + H2O <=> Oxaloacetate + Ammonia (R00348, EC 3.5.1.3). Catalysed by omega-amidase: AU39_01480.
- Acyl-[acyl-carrier protein] <=> trans-2,3-Dehydroacyl-[acyl-carrier protein]. Acyl-[acyl-carrier protein] + NADP+ <=> trans-2,3-Dehydroacyl-[acyl-carrier protein] + NADPH + H+ (R01404, EC 1.3.1.10). Catalysed by enoyl-[acyl-carrier protein] reductase I: AU39_06875.
- 5-Methylcytosine <=> Thymine. 5-Methylcytosine + H2O <=> Thymine + Ammonia (R01411, EC 3.5.4.1). Catalysed by cytosine/creatinine deaminase: AU39_16340.
- 2-Dehydro-3-deoxy-D-xylonate <=> Pyruvate. 2-Dehydro-3-deoxy-D-xylonate <=> Pyruvate + Glycolaldehyde (R01782, EC 4.1.2.28). Catalysed by 2-dehydro-3-deoxy-D-pentonate aldolase: AU39_17320.
- D-Xylose <=> D-Xylulose (R01432, EC 5.3.1.5). Catalysed by xylose isomerase: AU39_17985.
- Cob(I)alamin <=> Cobamide coenzyme. ATP + Cob(I)alamin <=> Triphosphate + Cobamide coenzyme (R01492, EC 2.5.1.154, 2.5.1.17). Catalysed by ethanolamine utilization cobalamin adenosyltransferase: AU39_12425; cob(I)alamin adenosyltransferase: AU39_06770.
- Deoxycytidine <=> dCMP. dCMP + H2O <=> Deoxycytidine + Orthophosphate (R01664, EC 3.1.3.5, 3.1.3.89, 3.1.3.-). Catalysed by 5'-nucleotidase: AU39_03325; 5'/3'-nucleotidase: surE; 5'-deoxynucleotidase: AU39_11710; pyrimidine 5'-nucleotidase: AU39_22335; 5'-nucleotidase / UDP-sugar diphosphatase: ushA.
- Butanoic acid <=> Butanoyl-CoA. Butanoyl-CoA + Acetate <=> Butanoic acid + Acetyl-CoA (R01179, EC 2.8.3.8). Catalysed by acetate CoA-transferase: AU39_08745.
- Pyridoxal <=> Pyridoxamine. Pyridoxamine + H2O + Oxygen <=> Pyridoxal + Ammonia + Hydrogen peroxide (R01710, EC 1.4.3.5). Catalysed by pyridoxamine 5'-phosphate oxidase: AU39_08290.
- Pyridoxal <=> Pyridoxine. Pyridoxine + Oxygen <=> Pyridoxal + Hydrogen peroxide (R01711, EC 1.4.3.5). Catalysed by pyridoxamine 5'-phosphate oxidase: AU39_08290.
- (R)-S-Lactoylglutathione <=> (R)-Lactate. (R)-S-Lactoylglutathione + H2O <=> Glutathione + (R)-Lactate (R01736, EC 3.1.2.6). Catalysed by hydroxyacylglutathione hydrolase: AU39_01330, AU39_04660.
- 2-Keto-D-gluconic acid <=> D-Gluconic acid. D-Gluconic acid + NADP+ <=> 2-Keto-D-gluconic acid + NADPH + H+ (R01739, EC 1.1.1.215). Catalysed by glyoxylate/hydroxypyruvate/2-ketogluconate reductase: AU39_17910.
- O-Acetyl-L-homoserine <=> L-Homoserine. Acetyl-CoA + L-Homoserine <=> CoA + O-Acetyl-L-homoserine (R01776, EC 2.3.1.31). Catalysed by homoserine O-succinyltransferase/O-acetyltransferase: AU39_20565.
- Quinate <=> 3-Dehydroquinate. Quinate + NAD+ <=> 3-Dehydroquinate + NADH + H+ (R01872, EC 1.1.1.282). Catalysed by quinate/shikimate dehydrogenase: AU39_08735.
- Glutathionylspermidine <=> Spermidine + Glutathione. ATP + Glutathione + Spermidine <=> ADP + Orthophosphate + Glutathionylspermidine (R01917, EC 6.3.1.8). Catalysed by glutathionylspermidine amidase/synthetase: AU39_15170.
- Glutathionylspermidine <=> Spermidine + Glutathione. Glutathionylspermidine + H2O <=> Glutathione + Spermidine (R01918, EC 3.5.1.78). Catalysed by glutathionylspermidine amidase/synthetase: AU39_15170.
- O-Acetyl-L-homoserine <=> L-Homocysteine. O-Acetyl-L-homoserine + Thiosulfate + Thioredoxin + H+ <=> L-Homocysteine + Sulfite + Thioredoxin disulfide + Acetate (R02026). Catalysed by cystathionine gamma-synthase: AU39_20140.
- Mannitol <=> D-Mannitol 1-phosphate. D-Mannitol 1-phosphate + H2O <=> Mannitol + Orthophosphate (R02167, EC 3.1.3.22). Catalysed by mannitol-1-/sugar-/sorbitol-6-phosphatase: AU39_11720; mannitol-1-/sugar-/sorbitol-6-/2-deoxyglucose-6-phosphatase: AU39_08920.
- D-Mannitol 1-phosphate <=> D-Fructose 6-phosphate. D-Mannitol 1-phosphate + NAD+ <=> D-Fructose 6-phosphate + NADH + H+ (R00758, EC 1.1.1.17). Catalysed by mannitol-1-phosphate 5-dehydrogenase: AU39_18115.
- Propane-1,2-diol <=> (S)-Lactaldehyde. Propane-1,2-diol + NAD+ <=> (S)-Lactaldehyde + NADH + H+ (R02257, EC 1.1.1.77). Catalysed by lactaldehyde reductase: AU39_14315.
- (S)-Lactaldehyde <=> Methylglyoxal. (S)-Lactaldehyde + NAD+ <=> Methylglyoxal + NADH + H+ (R10715, EC 1.1.1.6). Catalysed by glycerol dehydrogenase: gldA.
- Arachidonate <=> Phosphatidylcholine. Phosphatidylcholine + H2O <=> 1-Acyl-sn-glycero-3-phosphocholine + Arachidonate (R01317, EC 3.1.1.4). Catalysed by phospholipase A1/A2: AU39_19410.
- Nicotinamide-beta-riboside <=> Nicotinamide. Nicotinamide-beta-riboside + Orthophosphate <=> Nicotinamide + alpha-D-Ribose 1-phosphate (R02294, EC 2.4.2.1). Catalysed by purine-nucleoside phosphorylase: AU39_12200; purine-nucleoside phosphorylase: deoD.
- Nicotinamide-beta-riboside <=> Nicotinamide D-ribonucleotide. Nicotinamide D-ribonucleotide + H2O <=> Nicotinamide-beta-riboside + Orthophosphate (R02323, EC 3.1.3.5). Catalysed by 5'-nucleotidase: AU39_03325; 5'/3'-nucleotidase: surE; 5'-nucleotidase / UDP-sugar diphosphatase: ushA.
- Nicotinamide D-ribonucleotide <=> NAD+. NAD+ + H2O <=> AMP + Nicotinamide D-ribonucleotide (R00103, EC 3.6.1.22, 3.6.1.9). Catalysed by NAD+ diphosphatase: nudC; nucleoside triphosphate diphosphatase: mazG.
- Nicotinamide D-ribonucleotide <=> NAD+. ATP + Nicotinamide D-ribonucleotide <=> Diphosphate + NAD+ (R00137, EC 2.7.7.1, 2.7.7.18). Catalysed by nicotinate-nucleotide adenylyltransferase: AU39_03145; HTH-type transcriptional regulator, transcriptional repressor of NAD biosynthesis genes: AU39_22420.
- Nicotinamide D-ribonucleotide <=> Nicotinate D-ribonucleotide. Nicotinamide D-ribonucleotide + H2O <=> Nicotinate D-ribonucleotide + Ammonia (R02322, EC 3.5.1.42). Catalysed by nicotinamide-nucleotide amidase: AU39_13580.
